bin_007 (David-Lee86/min-com-choc): L-serine biosynthesis I
Organism: an organism or community that the file does not name
3 reactions and 3 genes.

1. L-O-Phosphoserine phosphohydrolase
   O-phospho-L-serine + H2O -> L-serine + phosphate  (cytosol)

2. 3-Phospho-D-glycerate:NAD+ 2-oxidoreductase
   3-phospho-D-glycerate + NAD+ <-> H+ + 3-phosphooxypyruvate + NADH  (cytosol)
   Genes: bin_007_contig14_118573_119661_-

3. 3-Phosphoserine:2-oxoglutarate aminotransferase
   O-phospho-L-serine + 2-oxoglutarate <-> L-glutamate + 3-phosphooxypyruvate  (cytosol)
   Genes: (bin_007_contig28_136776_137822_+) or (bin_007_contig14_454962_456170_-)

Genes: bin_007_contig14_118573_119661_-, bin_007_contig28_136776_137822_+, bin_007_contig14_454962_456170_-